blankName (saracardoso/Metabolic_Models): Galactose metabolism
Organism: Homo sapiens
21 reactions and 29 genes.

reaction | equation | compartment | EC | gene rule | PMID
MAR04130 | ATP + galactose => ADP + alpha-D-galactose-1-phosphate + H+ | cytosol | 2.7.1.6 | GALK1 or GALK2 | - Closed in the default model.
MAR08767 | alpha-D-galactose-1-phosphate + H+ + UTP => PPi + UDP-galactose | cytosol | 2.7.7.12 | GALT | - Closed in the default model.
MAR04128 | UDP-galactose <=> UDP-glucose | cytosol | 5.1.3.2 | GALE | 191453, 845161
MAR04132 | galactose-1-phosphate + UDP-glucose => glucose-1-phosphate + UDP-galactose | cytosol | 2.7.7.12 | GALT | 10993714 Closed in the default model.
MAR03944 | glucose-1-phosphate + H+ + UTP => PPi + UDP-glucose | cytosol | 2.7.7.9 | UGP2 | 223665, 4433565, 4436332, 6318818, 6320876, 8612650
MAR04131 | glucose-1-phosphate + UDP-galactose => alpha-D-galactose-1-phosphate + UDP-glucose | cytosol | 2.7.7.12 | GALT | - Closed in the default model.
MAR04303 | H2O + sucrose => fructose + glucose | extracellular | 3.2.1.10, 3.2.1.20, 3.2.1.48 | SI or GAA or GANC or MGAM | 12055199
MAR04832 | 3-keto-beta-D-galactose + glucose => 3-ketolactose + H2O | extracellular | 3.2.1.23 | LCT and GLB1L and GLB1 and TMPPE | 3109378 Closed in the default model.
MAR04831 | lactose + NAD+ <=> 3-ketolactose + H+ + NADH | extracellular | 1.1.99.13 | - | -
MAR04414 | ATP + galactose => ADP + galactose-1-phosphate + H+ | cytosol | 2.7.1.6 | GALK1 or GALK2 or FAM227B | 8908517 Closed in the default model.
MAR04415 | H2O + lactose => galactose + glucose | extracellular | 3.2.1.23, 3.2.1.108 | LCT and GLB1L and GLB1 and TMPPE | 6786877 Closed in the default model.
MAR04416 | galactosylglycerol + H2O => galactose + glycerol | extracellular | 3.2.1.22, 3.2.1.23 | GLA or GLB1 or RPL36A | 3569296
MAR07674 | glucose + UDP-galactose => H+ + lactose + UDP | Golgi apparatus | 2.4.1.22 | B4GALT1 or B4GALT2 or LALBA | - Closed in the default model.
MAR08761 | ATP + D-tagatose => ADP + D-tagatose-6-phosphate + H+ | cytosol | 2.7.1.3 | KHK | - Closed in the default model.
MAR04774 | CDP + H+ + tagatose-1,6-bisphosphate <=> CTP + D-tagatose-6-phosphate | cytosol | 2.7.1.11 | PFKP or PFKL or PFKM | 131802, 1810251, 193556, 2987258, 6091737
MAR04775 | D-tagatose-6-phosphate + ITP <=> H+ + IDP + tagatose-1,6-bisphosphate | cytosol | 2.7.1.11 | PFKP or PFKL or PFKM | 131802, 1810251
MAR08762 | D-tagatose-6-phosphate => DHAP + glyceraldehyde | cytosol | 4.1.2.13 | ALDOC or ALDOB or ALDOA or LOC112694756 | - Closed in the default model.
MAR08764 | H2O + lactose => galactose + glucose | lysosome | 3.2.1.108 | LCT | - Closed in the default model.
MAR08766 | galactose + H+ + NADPH <=> galactitol + NADP+ | cytosol | 1.1.1.21 | AKR1B1 or AKR1B10 | -
Ketohexokinase (D-Tagatose) | ATP + D-tagatose => ADP + H+ + D-Tagatose 1-Phosphate | cytosol | 2.7.1.3 | KHK | 2996495, 6284103, 6298387 Closed in the default model.
D-Tagatose 1-Phosphate D-Glyceraldehyde-3-Phosphate-Lyase | D-Tagatose 1-Phosphate => DHAP + glyceraldehyde | cytosol | 4.1.2.13 | ALDOB | 2996495, 6284103, 6298387 Closed in the default model.